Cardiolipin Biosynthesis CL(13:0/13:0/17:0/a-21:0) (SMP0665645)

Organism: Rattus norvegicus
Category: Metabolite Pathway / Metabolic
Propagated by homology from SMP0225138

Summary
Cardiolipin (CL) is an important component of the inner mitochondrial membrane where it constitutes about 20% of the total lipid composition. It is essential for the optimal function of numerous enzymes that are involved in mitochondrial energy metabolism (Wikipedia). Cardiolipin biosynthesis occurs mainly in the mitochondria, but there also exists an alternative synthesis route for CDP-diacylglycerol that takes place in the endoplasmic reticulum. This second route may supplement this pathway. All membrane-localized enzymes are coloured dark green in the image. First, dihydroxyacetone phosphate (or glycerone phosphate) from glycolysis is used by the cytosolic enzyme glycerol-3-phosphate dehydrogenase [NAD(+)] to synthesize sn-glycerol 3-phosphate. Second, the mitochondrial outer membrane enzyme glycerol-3-phosphate acyltransferase esterifies an acyl-group to the sn-1 position of sn-glycerol 3-phosphate to form 1-acyl-sn-glycerol 3-phosphate (lysophosphatidic acid or LPA). Third, the enzyme 1-acyl-sn-glycerol-3-phosphate acyltransferase converts LPA into phosphatidic acid (PA or 1,2-diacyl-sn-glycerol 3-phosphate) by esterifying an acyl-group to the sn-2 position of the glycerol backbone. PA is then transferred to the inner mitochondrial membrane to continue cardiolipin synthesis. Fourth, magnesium-dependent phosphatidate cytidylyltransferase catalyzes the conversion of PA into CDP-diacylglycerol. Fifth, CDP-diacylglycerol--glycerol-3-phosphate 3-phosphatidyltransferase synthesizes phosphatidylglycerophosphate (PGP). Sixth, phosphatidylglycerophosphatase and protein-tyrosine phosphatase dephosphorylates PGP to form phosphatidylglycerol (PG). Last, cardiolipin synthase catalyzes the synthesis of cardiolipin by transferring a phosphatidyl group from a second CDP-diacylglycerol to PG. It requires a divalent metal cation cofactor.

References
PMID 15057822, PMID 22673903, PMID 15489334, PMID 15632090